Pyruvate metabolism in Adlercreutzia equolifaciens
Subsystem of 446660.0 (lanl/friendlyNets), a genome-scale metabolic model of Adlercreutzia equolifaciens. It holds 3 reactions and 3 genes.
The model file names no subsystems; reactions are grouped by the subsystem or pathway that their identifiers have in BiGG, VMH, KEGG or MetaCyc, so a group may be only a fragment of its pathway.

1. (S)-Malate:NADP+ oxidoreductase(oxaloacetate-decarboxylating), EC 1.1.1.40
   NADP + L-Malate => NADPH + CO2 + Pyruvate  (cytosol)
   Genes: WP_022740222.1

2. ATP:pyruvate,phosphate phosphotransferase, EC 2.7.9.1
   ATP + Phosphate + Pyruvate => Phosphoenolpyruvate + PPi + AMP + 2 H+  (cytosol)
   Genes: WP_022740113.1

3. (R)-S-Lactoylglutathione methylglyoxal-lyase (isomerizing), EC 4.4.1.5
   (R)-S-Lactoylglutathione <=> GSH + 2-Oxopropanal  (cytosol)
   Genes: WP_270356613.1